One subsystem of Wolbachia sp. endosymbiont of Drosophila melanogaster SEED model (ModelSEED/ProjectNotebooks), a genome-scale metabolic model of Wolbachia sp.: 3 reactions and 3 genes.

- Acetyl-CoA + Dihydrolipoamide ⇌ CoA + S-Acetyldihydrolipoamide in the cytosol. acetyl-CoA:enzyme N6-(dihydrolipoyl)lysine S-acetyltransferase (EC 2.3.1.12), encoded by peg.1055.
- Lipoamide + 2-Hydroxyethyl-ThPP ⇌ TPP + S-Acetyldihydrolipoamide in the cytosol. 2-(alpha-Hydroxyethyl)thiamine diphosphate:lipoamide (EC 1.2.4.1), encoded by peg.371 and peg.424.
- Pyruvate + TPP + H+ → CO2 + 2-Hydroxyethyl-ThPP in the cytosol. pyruvate:thiamin diphosphate acetaldehydetransferase (EC 1.2.4.1), encoded by peg.371 and peg.424.

Genes: peg.371, peg.424, peg.1055

Subsystem: Pyruvate metabolism II: acetyl-CoA, acetogenesis from pyruvate